Erythranthe_guttata_SEED_model (dengxiao01/model_contorl): Pentose and glucuronate interconversions
Organism: Erythranthe guttata
4 reactions and 5 genes.
The model file names no subsystems; reactions are grouped by the subsystem or pathway that their identifiers have in BiGG, VMH, KEGG or MetaCyc, so a group may be only a fragment of its pathway.

reaction | equation | compartment | EC | gene rule | PMID
rxn00213_c0: UTP:alpha-D-glucose-1-phosphate uridylyltransferase | UTP + Glucose-1-phosphate <-> PPi + UDP-glucose | cytosol_0 | 2.7.7.9 | Migut.K00740.1 | -
rxn00211_c0: UDP glucose NAD plus 6 oxidoreductase | H2O + 2 NAD + UDP-glucose <-> 2 NADH + 3 H+ + UDPglucuronate | cytosol_0 | 1.1.1.22 | Migut.H00642.1 | -
rxn01005_c0: UTP:1-phospho-alpha-D-glucuronate uridylyltransferase | UTP + 1-Phospho-alpha-D-glucuronate <-> PPi + UDPglucuronate | cytosol_0 | 2.7.7.44 | Migut.M01998.1 or Migut.C01079.1 | -
rxn15209_c0: ATP:D-glucuronate 1-phosphotransferase | ATP + beta-D-Glucuronic acid -> ADP + H+ + 1-Phospho-alpha-D-glucuronate | cytosol_0 | 2.7.1.43 | Migut.K01411.1 | -

Genes: Migut.H00642.1, Migut.K00740.1, Migut.M01998.1, Migut.C01079.1, Migut.K01411.1